Transport Nuclear in Yarrowia lipolytica CLIB122
Subsystem of Model Exported from COBRA Toolbox (Ampholyt/ppa-yli-comparison), a genome-scale metabolic model of Yarrowia lipolytica CLIB122. It holds 23 reactions.

reaction | equation | compartment | EC | gene rule | PMID
2OHPH_5tn: 2 Octaprenyl 6 hydroxyphenol nuclear transport | 2 Octaprenyl 6 hydroxyphenol 5 repeating units [cytoplasm] ⇌ 2 Octaprenyl 6 hydroxyphenol 5 repeating units [nucleus] | several | - | - | -
2OMPH_5tn: 2 Octaprenyl 6 methoxyprenol nuclear transport | 2 Octaprenyl 6 methoxyphenol 5 repeating units [cytoplasm] ⇌ 2 Octaprenyl 6 methoxyphenol 5 repeating units [nucleus] | several | - | - | -
AHCYStn: S adenosyl L homocysteine nuclear transport | S Adenosyl L homocysteine [cytoplasm] ⇌ S Adenosyl L homocysteine [nucleus] | several | - | - | -
AKGt2n: 2 oxoglutarate nuclear transport via proton symport | H [cytoplasm] + 2_Oxoglutarate [cytoplasm] ⇌ 2_Oxoglutarate [nucleus] + H [nucleus] | several | - | - | -
AMETtn: S adenosyl L methionine nuclear transport | S Adenosyl L methionine [cytoplasm] ⇌ S Adenosyl L methionine [nucleus] | several | - | - | -
CBASPtn: N carbomoyl L aspartate transport diffusion | N Carbamoyl L aspartate [nucleus] ⇌ N Carbamoyl L aspartate [cytoplasm] | several | - | - | -
CDPtn: CDP nuclear transport | CDP [cytoplasm] ⇌ CDP [nucleus] | several | - | - | -
CO2tn: CO2 nuclear transport via diffusion | CO2 [nucleus] ⇌ CO2 [cytoplasm] | several | - | - | -
DADPtn: DADP nuclear transport | dADP [cytoplasm] ⇌ dADP [nucleus] | several | - | - | -
DCDPtn: dCDP nuclear transport | dCDP [cytoplasm] ⇌ dCDP [nucleus] | several | - | - | -
DGDPtn: dGDP nuclear transport | dGDP [cytoplasm] ⇌ dGDP [nucleus] | several | - | - | -
DUMPtn: dUMP nuclear transport | dUMP [cytoplasm] ⇌ dUMP [nucleus] | several | - | - | -
GDPtn: GDP nuclear transport | GDP [cytoplasm] ⇌ GDP [nucleus] | several | - | - | -
GLNt2n: glutamine nuclear transport via proton symport | H [cytoplasm] + L_Glutamine [cytoplasm] ⇌ H [nucleus] + L_Glutamine [nucleus] | several | - | - | -
GLUt2n: glutamate nuclear transport via proton symport | H [cytoplasm] + L_Glutamate [cytoplasm] ⇌ H [nucleus] + L_Glutamate [nucleus] | several | - | - | -
ASPt2n: aspartate nuclear transport via proton symport | H [cytoplasm] + L_Aspartate [cytoplasm] ⇌ H [nucleus] + L_Aspartate [nucleus] | several | - | - | -
PTD1INOtn_SC: phosphatidyl 1D myo insoitol nuclear transport yeast specific | phosphatidyl 1D myo inositol yeast specific [cytoplasm] ⇌ phosphatidyl 1D myo inositol yeast specific [nucleus] | several | - | - | -
PTD4INOtn_SC: phosphatidyl 1D myo 4 inositol nuclear transport yeast specific | phosphatidyl 1D myo 4 inositol yeast specific [cytoplasm] ⇌ phosphatidyl 1D myo 4 inositol yeast specific [nucleus] | several | - | - | -
CBPtn: carbamoyl phosphate nuclear transport via diffusion | Carbamoyl_phosphate [cytoplasm] ⇌ Carbamoyl_phosphate [nucleus] | several | - | - | -
DHORtn: S Dihydrooroate nuclear transport | S Dihydroorotate [cytoplasm] ⇌ S Dihydroorotate [nucleus] | several | - | - | -
H2Otn: H2O transport nuclear | H2O [nucleus] ⇌ H2O [cytoplasm] | several | - | - | -
PIt2n: phosphate nuclear transport via proton symport | H [cytoplasm] + Phosphate [cytoplasm] ⇌ H [nucleus] + Phosphate [nucleus] | several | - | - | -
UMPtn: UMP nuclear transport | UMP [cytoplasm] ⇌ UMP [nucleus] | several | - | - | -